Citrate cycle (TCA cycle) in Streptomyces avermitilis MA-4680 = NBRC 14893
Subsystem of KBase model GCF_000009765.2, a genome-scale metabolic model of Streptomyces avermitilis MA-4680 = NBRC 14893. It holds 11 reactions and 11 genes.
The model file names no subsystems; reactions are grouped by the subsystem or pathway that their identifiers have in BiGG, VMH, KEGG or MetaCyc, so a group may be only a fragment of its pathway.

1. (S)-malate:NAD+ oxidoreductase, EC 1.1.1.299, 1.1.1.37
   NAD + L-Malate ⇌ NADH + Oxaloacetate + H+  (cytosol)
   Genes: SAVERM_RS17775
   KEGG R00342

2. acetyl-CoA:oxaloacetate C-acetyltransferase (thioester-hydrolysing), EC 2.3.3.1, 2.3.3.16, 2.3.3.3
   H2O + Acetyl-CoA + Oxaloacetate → CoA + H+ + Citrate  (cytosol)
   Genes: SAVERM_RS19935 and SAVERM_RS12665 and SAVERM_RS27515
   KEGG R00351

3. citrate hydro-lyase (cis-aconitate-forming), EC 4.2.1.3, 4.2.1.4
   Citrate ⇌ H2O + cis-Aconitate  (cytosol)
   Genes: acnA [SAVERM_RS11830]
   KEGG R01325

4. isocitrate hydro-lyase (cis-aconitate-forming), EC 4.2.1.3
   Isocitrate ⇌ H2O + cis-Aconitate  (cytosol)
   Genes: acnA [SAVERM_RS11830]
   KEGG R01900

5. Succinate:CoA ligase (ADP-forming), EC 6.2.1.5
   ATP + CoA + Succinate ⇌ ADP + Phosphate + Succinyl-CoA  (cytosol)
   Genes: sucC [SAVERM_RS17845] and sucC [SAVERM_RS09595] and sucD [SAVERM_RS09590] and sucD [SAVERM_RS17840]
   KEGG R00405

6. succinyl-CoA:enzyme N6-(dihydrolipoyl)lysine S-succinyltransferase, EC 2.3.1.61
   Succinyl-CoA + Dihydrolipoamide ⇌ CoA + S-Succinyldihydrolipoamide  (cytosol)
   Genes: SAVERM_RS15455
   KEGG R02570

7. 3-Carboxy-1-hydroxypropyl-ThPP:lipoamde, EC 1.2.4.2
   Lipoamide + 3-Carboxy-1-hydroxypropyl-ThPP ⇌ TPP + S-Succinyldihydrolipoamide  (cytosol)
   Genes: SAVERM_RS15455
   KEGG R03316

8. 2-Oxoglutarate:Thiamin diphosphate 2-oxidoreductase(decarboxylating, EC 1.2.4.2
   2-Oxoglutarate + TPP + H+ → CO2 + 3-Carboxy-1-hydroxypropyl-ThPP  (cytosol)
   Genes: SAVERM_RS15455
   KEGG R00621

9. (S)-malate hydro-lyase (fumarate-forming), EC 4.2.1.2
   L-Malate ⇌ H2O + Fumarate  (cytosol)
   Genes: SAVERM_RS16665 or SAVERM_RS16680
   KEGG R01082

10. Isocitrate:NADP+ oxidoreductase (decarboxylating), EC 1.1.1.42
   NADP + Isocitrate ⇌ NADPH + H+ + Oxalosuccinate  (cytosol)
   Genes: SAVERM_RS37060
   KEGG R01899

11. oxalosuccinate carboxy-lyase (2-oxoglutarate-forming), EC 1.1.1.42, 4.1.1.-
   H+ + Oxalosuccinate → CO2 + 2-Oxoglutarate  (cytosol)
   Genes: SAVERM_RS37060
   KEGG R00268